Citric acid cycle in Enterococcus casseliflavus EC10
Subsystem of AGORA2 Enterococcus casseliflavus EC10, a genome-scale metabolic model of Enterococcus casseliflavus EC10, version 2.01. It holds 12 reactions and 17 genes.

1. aconitase (half-reaction A, Citrate hydro-lyase) (ACONTa), EC 4.2.1.3
   Citrate ⇌ cis-Aconitate + H2O  (cytosol)
   Genes: unknown gene and (WP_005227153.1 or ECAG_RS07070)
   MetaNetX MNXR443

2. aconitase (half-reaction B, Isocitrate hydro-lyase) (ACONTb), EC 4.2.1.3
   cis-Aconitate + H2O ⇌ Isocitrate  (cytosol)
   Genes: (WP_005227153.1 or ECAG_RS07070) and unknown gene
   MetaNetX MNXR30609

3. Isocitrate Dehydrogenase (NADP) (ICDHy), EC 1.1.1.42
   Isocitrate + NADP+ → 2-Oxoglutarate + CO2 + NADPH  (cytosol)
   Genes: 565654.4.1429_7.peg

4. Citrate Lyase (CITL), EC 4.1.3.6
   Citrate → Acetate + Oxaloacetate  (cytosol)
   Genes: ECAG_RS15285 or ECAG_RS15290 or ECAG_RS15280
   Rhea 10763; KEGG R00362; MetaNetX MNXR96731

5. Malate Dehydrogenase (MDH), EC 1.1.1.299, 1.1.1.37
   L-malate + NAD+ ⇌ H+ + NADH + Oxaloacetate  (cytosol)
   Genes: 565654.4.2945_38.peg or 565654.4.679_38.peg
   Rhea 21435; KEGG R00342; MetaNetX MNXR101439

6. ITP oxaloacetate carboxy lyase adding ITP phosphoenolpyruvate forming, irreversible (OAACLi)
   ITP(3-) + Oxaloacetate → CO2 + IDP(3-) + Phosphoenolpyruvate  (cytosol)
   Genes: coaC or ECAG_RS11050

7. Oxaloacetate keto-enol-isomerase (OAAKEISO)
   Oxaloacetate ⇌ enol-Oxaloacetate  (cytosol)
   Genes: WP_005225332.1

8. Oxaloacetate synthase, reversible (OAASr), EC 2.3.3.1, 2.3.3.3, 4.1.3.7
   Citrate + CoA + H+ ⇌ Acetyl-CoA + H2O + Oxaloacetate  (cytosol)
   Genes: 565654.4.1427.peg
   MetaNetX MNXR1298

9. phosphoenolpyruvate carboxykinase (PPCK), EC 4.1.1.49
   ATP + Oxaloacetate → ADP + CO2 + Phosphoenolpyruvate  (cytosol)
   Genes: 565654.4.2864_20.peg

10. malic enzyme (NAD) (ME1), EC 1.1.1.38
   L-malate + NAD+ → CO2 + NADH + Pyruvate  (cytosol)
   Genes: ECAG_RS15210
   MetaNetX MNXR3470

11. fumarate reductase (FRD7), EC 1.3.99.1
   Fumarate + Ubiquinol-8 → Ubiquinone-8 + Succinate  (cytosol)

12. succinate dehydrogenase (SUCD1), EC 1.3.5.2
   FAD + Succinate ⇌ FADH2 + Fumarate  (cytosol)
   Genes: ECAG_RS15225 or ECAG_RS08215 or ECAG_RS01985
   MetaNetX MNXR82874